Path2Models BMID000000141341: Drug metabolism - other enzymes
Organism: Bordetella parapertussis (strain 12822 / ATCC BAA-587 / NCTC 13253)
1 reaction and 1 gene.
The model assigns no subsystems; reactions are grouped by the KEGG pathway of their KEGG reaction, so a group may be only a fragment of its pathway. Arrows are two-way because the pipeline did not curate directions.

1. S-Adenosyl-L-methionine:thiopurine S-methyltransferase, EC 2.1.1.67
   H(+) + 6-methylthiopurine + S-adenosyl-L-homocysteine <-> purine-6-thiol + S-adenosyl-L-methionine  (intracellular)
   Genes: MetaCyc_BPP2160_MONOMER